Exchange and demand reactions in an organism or community that the file does not name (part 7 of 7)
Subsystem of modelKMX_hLF (edkerk/pcSecYeastSpecies), a genome-scale metabolic model of an organism or community that the file does not name. It holds 10906 reactions.

Boundary reactions, cytoplasm, closed by default: KLMA 10006 misfolding; KLMA 10007 misfolding; KLMA 10012 misfolding; KLMA 10018 misfolding; KLMA 10035 misfolding; KLMA 10036 misfolding; KLMA 10051 misfolding; KLMA 10065 misfolding; KLMA 10079 misfolding; KLMA 10090 misfolding; KLMA 10097 misfolding; KLMA 10108 misfolding; KLMA 10124 misfolding; KLMA 10126 misfolding; KLMA 10137 misfolding; KLMA 10157 misfolding; KLMA 10176 misfolding; KLMA 10179 misfolding; KLMA 10180 misfolding; KLMA 10182 misfolding; KLMA 10186 misfolding; KLMA 10189 misfolding; KLMA 10192 misfolding; KLMA 10220 misfolding; KLMA 10243 misfolding; KLMA 10253 misfolding; KLMA 10294 misfolding; KLMA 10297 misfolding; KLMA 10305 misfolding; KLMA 10313 misfolding; KLMA 10316 misfolding; KLMA 10317 misfolding; KLMA 10331 misfolding; KLMA 10341 misfolding; KLMA 10389 misfolding; KLMA 10414 misfolding; KLMA 10419 misfolding; KLMA 10433 misfolding; KLMA 10434 misfolding; KLMA 10435 misfolding; KLMA 10436 misfolding; KLMA 10458 misfolding; KLMA 10462 misfolding; KLMA 10464 misfolding; KLMA 10468 misfolding; KLMA 10481 misfolding; KLMA 10483 misfolding; KLMA 10488 misfolding; KLMA 10505 misfolding; KLMA 10511 misfolding; KLMA 10513 misfolding; KLMA 10514 misfolding; KLMA 10524 misfolding; KLMA 10537 misfolding; KLMA 10540 misfolding; KLMA 10587 misfolding; KLMA 10592 misfolding; KLMA 10633 misfolding; KLMA 10663 misfolding; KLMA 10670 misfolding; KLMA 10673 misfolding; KLMA 10677 misfolding; KLMA 10682 misfolding; KLMA 10683 misfolding; KLMA 10705 misfolding; KLMA 10714 misfolding; KLMA 10731 misfolding; KLMA 10735 misfolding; KLMA 10742 misfolding; KLMA 10747 misfolding; KLMA 10752 misfolding; KLMA 10763 misfolding; KLMA 10771 misfolding; KLMA 10781 misfolding; KLMA 10783 misfolding; KLMA 10818 misfolding; KLMA 10819 misfolding; KLMA 10832 misfolding; KLMA 20023 misfolding; KLMA 20042 misfolding; KLMA 20046 misfolding; KLMA 20050 misfolding; KLMA 20074 misfolding; KLMA 20086 misfolding; KLMA 20098 misfolding; KLMA 20110 misfolding; KLMA 20153 misfolding; KLMA 20155 misfolding; KLMA 20165 misfolding; KLMA 20181 misfolding; KLMA 20220 misfolding; KLMA 20246 misfolding; KLMA 20256 misfolding; KLMA 20259 misfolding; KLMA 20276 misfolding; KLMA 20288 misfolding; KLMA 20290 misfolding; KLMA 20296 misfolding; KLMA 20304 misfolding; KLMA 20305 misfolding; KLMA 20331 misfolding; KLMA 20332 misfolding; KLMA 20333 misfolding; KLMA 20354 misfolding; KLMA 20370 misfolding; KLMA 20377 misfolding; KLMA 20407 misfolding; KLMA 20413 misfolding; KLMA 20414 misfolding; KLMA 20431 misfolding; KLMA 20447 misfolding; KLMA 20454 misfolding; KLMA 20459 misfolding; KLMA 20473 misfolding; KLMA 20483 misfolding; KLMA 20493 misfolding; KLMA 20552 misfolding; KLMA 20566 misfolding; KLMA 20597 misfolding; KLMA 20598 misfolding; KLMA 20604 misfolding; KLMA 20619 misfolding; KLMA 20629 misfolding; KLMA 20637 misfolding; KLMA 20643 misfolding; KLMA 20665 misfolding; KLMA 20672 misfolding; KLMA 20679 misfolding; KLMA 20734 misfolding; KLMA 20752 misfolding; KLMA 20753 misfolding; KLMA 20768 misfolding; KLMA 20781 misfolding; KLMA 20796 misfolding; KLMA 20827 misfolding; KLMA 20831 misfolding; KLMA 20832 misfolding; KLMA 20834 misfolding; KLMA 30009 misfolding; KLMA 30011 misfolding; KLMA 30016 misfolding; KLMA 30018 misfolding; KLMA 30024 misfolding; KLMA 30029 misfolding; KLMA 30042 misfolding; KLMA 30047 misfolding; KLMA 30070 misfolding; KLMA 30071 misfolding; KLMA 30075 misfolding; KLMA 30086 misfolding.

Boundary reactions, cytoplasm, closed by default: KLMA 30088 misfolding; KLMA 30099 misfolding; KLMA 30111 misfolding; KLMA 30136 misfolding; KLMA 30149 misfolding; KLMA 30154 misfolding; KLMA 30168 misfolding; KLMA 30199 misfolding; KLMA 30203 misfolding; KLMA 30211 misfolding; KLMA 30225 misfolding; KLMA 30227 misfolding; KLMA 30250 misfolding; KLMA 30254 misfolding; KLMA 30275 misfolding; KLMA 30282 misfolding; KLMA 30295 misfolding; KLMA 30314 misfolding; KLMA 30341 misfolding; KLMA 30365 misfolding; KLMA 30370 misfolding; KLMA 30398 misfolding; KLMA 30403 misfolding; KLMA 30405 misfolding; KLMA 30435 misfolding; KLMA 30449 misfolding; KLMA 30450 misfolding; KLMA 30477 misfolding; KLMA 30491 misfolding; KLMA 30504 misfolding; KLMA 30523 misfolding; KLMA 30526 misfolding; KLMA 30556 misfolding; KLMA 30557 misfolding; KLMA 30562 misfolding; KLMA 30577 misfolding; KLMA 30588 misfolding; KLMA 30602 misfolding; KLMA 30634 misfolding; KLMA 30641 misfolding; KLMA 30643 misfolding; KLMA 30650 misfolding; KLMA 30671 misfolding; KLMA 30687 misfolding; KLMA 30697 misfolding; KLMA 30705 misfolding; KLMA 30709 misfolding; KLMA 30719 misfolding; KLMA 30726 misfolding; KLMA 40007 misfolding; KLMA 40016 misfolding; KLMA 40018 misfolding; KLMA 40026 misfolding; KLMA 40044 misfolding; KLMA 40046 misfolding; KLMA 40053 misfolding; KLMA 40055 misfolding; KLMA 40081 misfolding; KLMA 40090 misfolding; KLMA 40102 misfolding; KLMA 40105 misfolding; KLMA 40107 misfolding; KLMA 40115 misfolding; KLMA 40122 misfolding; KLMA 40124 misfolding; KLMA 40125 misfolding; KLMA 40133 misfolding; KLMA 40148 misfolding; KLMA 40153 misfolding; KLMA 40161 misfolding; KLMA 40163 misfolding; KLMA 40191 misfolding; KLMA 40194 misfolding; KLMA 40198 misfolding; KLMA 40218 misfolding; KLMA 40220 misfolding; KLMA 40225 misfolding; KLMA 40231 misfolding; KLMA 40268 misfolding; KLMA 40290 misfolding; KLMA 40301 misfolding; KLMA 40310 misfolding; KLMA 40338 misfolding; KLMA 40342 misfolding; KLMA 40362 misfolding; KLMA 40365 misfolding; KLMA 40378 misfolding; KLMA 40388 misfolding; KLMA 40418 misfolding; KLMA 40426 misfolding; KLMA 40472 misfolding; KLMA 40487 misfolding; KLMA 40494 misfolding; KLMA 40502 misfolding; KLMA 40510 misfolding; KLMA 40512 misfolding; KLMA 40523 misfolding; KLMA 40524 misfolding; KLMA 40526 misfolding; KLMA 40552 misfolding; KLMA 40556 misfolding; KLMA 40571 misfolding; KLMA 40587 misfolding; KLMA 50016 misfolding; KLMA 50017 misfolding; KLMA 50019 misfolding; KLMA 50022 misfolding; KLMA 50024 misfolding; KLMA 50036 misfolding; KLMA 50038 misfolding; KLMA 50048 misfolding; KLMA 50067 misfolding; KLMA 50076 misfolding; KLMA 50082 misfolding; KLMA 50084 misfolding; KLMA 50113 misfolding; KLMA 50117 misfolding; KLMA 50129 misfolding; KLMA 50151 misfolding; KLMA 50154 misfolding; KLMA 50161 misfolding; KLMA 50178 misfolding; KLMA 50183 misfolding; KLMA 50193 misfolding; KLMA 50217 misfolding; KLMA 50226 misfolding; KLMA 50229 misfolding; KLMA 50241 misfolding; KLMA 50258 misfolding; KLMA 50269 misfolding; KLMA 50270 misfolding; KLMA 50283 misfolding; KLMA 50296 misfolding; KLMA 50304 misfolding; KLMA 50315 misfolding; KLMA 50317 misfolding; KLMA 50328 misfolding; KLMA 50345 misfolding; KLMA 50347 misfolding; KLMA 50349 misfolding; KLMA 50384 misfolding; KLMA 50389 misfolding; KLMA 50402 misfolding; KLMA 50419 misfolding; KLMA 50431 misfolding; KLMA 50452 misfolding; KLMA 50459 misfolding; KLMA 50467 misfolding; KLMA 50471 misfolding; KLMA 50477 misfolding.

Boundary reactions, cytoplasm, closed by default: KLMA 50488 misfolding; KLMA 50492 misfolding; KLMA 50503 misfolding; KLMA 50519 misfolding; KLMA 50533 misfolding; KLMA 50536 misfolding; KLMA 50565 misfolding; KLMA 50575 misfolding; KLMA 50592 misfolding; KLMA 50608 misfolding; KLMA 50610 misfolding; KLMA 50613 misfolding; KLMA 50619 misfolding; KLMA 50631 misfolding; KLMA 50635 misfolding; KLMA 50636 misfolding; KLMA 60006 misfolding; KLMA 60019 misfolding; KLMA 60024 misfolding; KLMA 60029 misfolding; KLMA 60032 misfolding; KLMA 60075 misfolding; KLMA 60078 misfolding; KLMA 60082 misfolding; KLMA 60087 misfolding; KLMA 60125 misfolding; KLMA 60130 misfolding; KLMA 60131 misfolding; KLMA 60162 misfolding; KLMA 60176 misfolding; KLMA 60206 misfolding; KLMA 60219 misfolding; KLMA 60222 misfolding; KLMA 60227 misfolding; KLMA 60260 misfolding; KLMA 60261 misfolding; KLMA 60279 misfolding; KLMA 60282 misfolding; KLMA 60286 misfolding; KLMA 60301 misfolding; KLMA 60317 misfolding; KLMA 60320 misfolding; KLMA 60378 misfolding; KLMA 60382 misfolding; KLMA 60383 misfolding; KLMA 60406 misfolding; KLMA 60412 misfolding; KLMA 60413 misfolding; KLMA 60415 misfolding; KLMA 60423 misfolding; KLMA 60425 misfolding; KLMA 60427 misfolding; KLMA 60434 misfolding; KLMA 60439 misfolding; KLMA 60442 misfolding; KLMA 60445 misfolding; KLMA 60451 misfolding; KLMA 60452 misfolding; KLMA 60461 misfolding; KLMA 60464 misfolding; KLMA 60469 misfolding; KLMA 60476 misfolding; KLMA 60481 misfolding; KLMA 60514 misfolding; KLMA 70014 misfolding; KLMA 70017 misfolding; KLMA 70034 misfolding; KLMA 70044 misfolding; KLMA 70082 misfolding; KLMA 70102 misfolding; KLMA 70123 misfolding; KLMA 70127 misfolding; KLMA 70159 misfolding; KLMA 70162 misfolding; KLMA 70170 misfolding; KLMA 70179 misfolding; KLMA 70183 misfolding; KLMA 70192 misfolding; KLMA 70193 misfolding; KLMA 70219 misfolding; KLMA 70249 misfolding; KLMA 70271 misfolding; KLMA 70278 misfolding; KLMA 70281 misfolding; KLMA 70312 misfolding; KLMA 70349 misfolding; KLMA 70370 misfolding; KLMA 70371 misfolding; KLMA 70385 misfolding; KLMA 70404 misfolding; KLMA 80017 misfolding; KLMA 80018 misfolding; KLMA 80026 misfolding; KLMA 80050 misfolding; KLMA 80051 misfolding; KLMA 80059 misfolding; KLMA 80061 misfolding; KLMA 80066 misfolding; KLMA 80099 misfolding; KLMA 80113 misfolding; KLMA 80142 misfolding; KLMA 80149 misfolding; KLMA 80153 misfolding; KLMA 80165 misfolding; KLMA 80178 misfolding; KLMA 80180 misfolding; KLMA 80200 misfolding; KLMA 80294 misfolding; KLMA 80299 misfolding; KLMA 80301 misfolding; KLMA 80302 misfolding; KLMA 80306 misfolding; KLMA 80312 misfolding; KLMA 80317 misfolding; KLMA 80318 misfolding; KLMA 80332 misfolding; KLMA 80334 misfolding; KLMA 80339 misfolding; KLMA 80344 misfolding; KLMA 80348 misfolding; KLMA 80361 misfolding; KLMA 80367 misfolding; KLMA 80369 misfolding; KLMA 80406 misfolding; KLMA 80412 misfolding; KLMA 10112 misfolding; KLMA 10400 misfolding; KLMA 10480 misfolding; KLMA 10585 misfolding; KLMA 10588 misfolding; KLMA 10729 misfolding; KLMA 10796 misfolding; KLMA 10812 misfolding; KLMA 20078 misfolding; KLMA 20081 misfolding; KLMA 20264 misfolding; KLMA 20391 misfolding; KLMA 20450 misfolding; KLMA 20498 misfolding; KLMA 20650 misfolding; KLMA 20651 misfolding; KLMA 20714 misfolding; KLMA 30033 misfolding; KLMA 30095 misfolding; KLMA 30117 misfolding; KLMA 30171 misfolding; KLMA 30180 misfolding; KLMA 30206 misfolding; KLMA 30210 misfolding; KLMA 30270 misfolding.

Boundary reactions, cytoplasm, closed by default: KLMA 30340 misfolding; KLMA 30428 misfolding; KLMA 30484 misfolding; KLMA 30519 misfolding; KLMA 30546 misfolding; KLMA 30694 misfolding; KLMA 40185 misfolding; KLMA 40330 misfolding; KLMA 40380 misfolding; KLMA 40545 misfolding; KLMA 40560 misfolding; KLMA 50133 misfolding; KLMA 50340 misfolding; KLMA 50374 misfolding; KLMA 50404 misfolding; KLMA 50557 misfolding; KLMA 50598 misfolding; KLMA 60239 misfolding; KLMA 60342 misfolding; KLMA 60344 misfolding; KLMA 60410 misfolding; KLMA 60484 misfolding; KLMA 60508 misfolding; KLMA 60523 misfolding; KLMA 70075 misfolding; KLMA 70137 misfolding; KLMA 70168 misfolding; KLMA 70400 misfolding; KLMA 80036 misfolding; KLMA 80155 misfolding; KLMA 80173 misfolding; KLMA 80181 misfolding; KLMA 10083 misfolding; KLMA 10199 misfolding; KLMA 10275 misfolding; KLMA 10286 misfolding; KLMA 10376 misfolding; KLMA 10503 misfolding; KLMA 10507 misfolding; KLMA 10526 misfolding; KLMA 10531 misfolding; KLMA 10631 misfolding; KLMA 10694 misfolding; KLMA 10700 misfolding; KLMA 10701 misfolding; KLMA 10702 misfolding; KLMA 10719 misfolding; KLMA 10769 misfolding; KLMA 10786 misfolding; KLMA 20031 misfolding; KLMA 20053 misfolding; KLMA 20054 misfolding; KLMA 20084 misfolding; KLMA 20091 misfolding; KLMA 20112 misfolding; KLMA 20268 misfolding; KLMA 20318 misfolding; KLMA 20339 misfolding; KLMA 20340 misfolding; KLMA 20355 misfolding; KLMA 20356 misfolding; KLMA 20403 misfolding; KLMA 20409 misfolding; KLMA 20442 misfolding; KLMA 20482 misfolding; KLMA 20492 misfolding; KLMA 20495 misfolding; KLMA 20525 misfolding; KLMA 20540 misfolding; KLMA 20558 misfolding; KLMA 20590 misfolding; KLMA 20656 misfolding; KLMA 20661 misfolding; KLMA 20742 misfolding; KLMA 20760 misfolding; KLMA 20762 misfolding; KLMA 20783 misfolding; KLMA 20810 misfolding; KLMA 30059 misfolding; KLMA 30060 misfolding; KLMA 30066 misfolding; KLMA 30115 misfolding; KLMA 30184 misfolding; KLMA 30219 misfolding; KLMA 30262 misfolding; KLMA 30264 misfolding; KLMA 30457 misfolding; KLMA 30466 misfolding; KLMA 30469 misfolding; KLMA 30478 misfolding; KLMA 30493 misfolding; KLMA 30594 misfolding; KLMA 30649 misfolding; KLMA 30664 misfolding; KLMA 30712 misfolding; KLMA 40039 misfolding; KLMA 40080 misfolding; KLMA 40094 misfolding; KLMA 40189 misfolding; KLMA 40274 misfolding; KLMA 40393 misfolding; KLMA 40405 misfolding; KLMA 40415 misfolding; KLMA 40432 misfolding; KLMA 40443 misfolding; KLMA 40444 misfolding; KLMA 40452 misfolding; KLMA 40465 misfolding; KLMA 40482 misfolding; KLMA 40493 misfolding; KLMA 40530 misfolding; KLMA 40558 misfolding; KLMA 40577 misfolding; KLMA 40581 misfolding; KLMA 40609 misfolding; KLMA 50008 misfolding; KLMA 50072 misfolding; KLMA 50143 misfolding; KLMA 50146 misfolding; KLMA 50157 misfolding; KLMA 50170 misfolding; KLMA 50200 misfolding; KLMA 50210 misfolding; KLMA 50245 misfolding; KLMA 50262 misfolding; KLMA 50264 misfolding; KLMA 50288 misfolding; KLMA 50418 misfolding; KLMA 50466 misfolding; KLMA 50473 misfolding; KLMA 50474 misfolding; KLMA 50616 misfolding; KLMA 50618 misfolding; KLMA 60008 misfolding; KLMA 60025 misfolding; KLMA 60069 misfolding; KLMA 60146 misfolding; KLMA 60235 misfolding; KLMA 60313 misfolding; KLMA 60407 misfolding; KLMA 60411 misfolding; KLMA 60430 misfolding; KLMA 60438 misfolding; KLMA 60491 misfolding; KLMA 60504 misfolding; KLMA 60532 misfolding; KLMA 60540 misfolding; KLMA 70037 misfolding; KLMA 70070 misfolding; KLMA 70092 misfolding.

Boundary reactions, cytoplasm, closed by default: KLMA 70149 misfolding; KLMA 70155 misfolding; KLMA 70190 misfolding; KLMA 70234 misfolding; KLMA 70297 misfolding; KLMA 70315 misfolding; KLMA 70322 misfolding; KLMA 70358 misfolding; KLMA 70365 misfolding; KLMA 70419 misfolding; KLMA 70422 misfolding; KLMA 70440 misfolding; KLMA 80081 misfolding; KLMA 80096 misfolding; KLMA 80222 misfolding; KLMA 80354 misfolding; KLMA 80365 misfolding; KLMA 80401 misfolding; KLMA 80413 misfolding.

Boundary reactions, vacuolar membrane, leaves the system: KLMA_10102_misfolding; KLMA_20681_misfolding; KLMA_60557_misfolding; KLMA_70424_misfolding; KLMA_80233_misfolding.

Boundary reactions, mitochondrial membrane, closed by default: KLMA_10125_misfolding; KLMA_10163_misfolding; KLMA_10222_misfolding; KLMA_10581_misfolding; KLMA_10794_misfolding; KLMA_20244_misfolding; KLMA_20466_misfolding; KLMA_20608_misfolding; KLMA_40178_misfolding; KLMA_70261_misfolding; KLMA_70307_misfolding; KLMA_80408_misfolding.

Boundary reactions, mitochondrion, closed by default: KLMA 10153 misfolding; KLMA 10279 misfolding; KLMA 10336 misfolding; KLMA 10429 misfolding; KLMA 10439 misfolding; KLMA 10493 misfolding; KLMA 10564 misfolding; KLMA 10621 misfolding; KLMA 10626 misfolding; KLMA 10692 misfolding; KLMA 10695 misfolding; KLMA 10712 misfolding; KLMA 10797 misfolding; KLMA 10804 misfolding; KLMA 10807 misfolding; KLMA 20005 misfolding; KLMA 20043 misfolding; KLMA 20062 misfolding; KLMA 20105 misfolding; KLMA 20158 misfolding; KLMA 20172 misfolding; KLMA 20243 misfolding; KLMA 20278 misfolding; KLMA 20351 misfolding; KLMA 20484 misfolding; KLMA 20559 misfolding; KLMA 20568 misfolding; KLMA 20575 misfolding; KLMA 20808 misfolding; KLMA 20817 misfolding; KLMA 30013 misfolding; KLMA 30089 misfolding; KLMA 30105 misfolding; KLMA 30148 misfolding; KLMA 30196 misfolding; KLMA 30243 misfolding; KLMA 30292 misfolding; KLMA 30312 misfolding; KLMA 30424 misfolding; KLMA 30527 misfolding; KLMA 30530 misfolding; KLMA 30631 misfolding; KLMA 30654 misfolding; KLMA 30679 misfolding; KLMA 30695 misfolding; KLMA 30722 misfolding; KLMA 40047 misfolding; KLMA 40110 misfolding; KLMA 40139 misfolding; KLMA 40238 misfolding; KLMA 40259 misfolding; KLMA 40404 misfolding; KLMA 40470 misfolding; KLMA 40488 misfolding; KLMA 40624 misfolding; KLMA 50012 misfolding; KLMA 50050 misfolding; KLMA 50095 misfolding; KLMA 50104 misfolding; KLMA 50231 misfolding; KLMA 50260 misfolding; KLMA 50274 misfolding; KLMA 50297 misfolding; KLMA 50301 misfolding; KLMA 50333 misfolding; KLMA 50469 misfolding; KLMA 50493 misfolding; KLMA 50513 misfolding; KLMA 50581 misfolding; KLMA 60091 misfolding; KLMA 60167 misfolding; KLMA 60226 misfolding; KLMA 60271 misfolding; KLMA 60335 misfolding; KLMA 60357 misfolding; KLMA 60393 misfolding; KLMA 60462 misfolding; KLMA 60482 misfolding; KLMA 60527 misfolding; KLMA 60529 misfolding; KLMA 60541 misfolding; KLMA 70077 misfolding; KLMA 70175 misfolding; KLMA 70184 misfolding; KLMA 70286 misfolding; KLMA 70339 misfolding; KLMA 70359 misfolding; KLMA 70429 misfolding; KLMA 70443 misfolding; KLMA 70444 misfolding; KLMA 80028 misfolding; KLMA 80130 misfolding; KLMA 80139 misfolding; KLMA 80159 misfolding; KLMA 80221 misfolding; KLMA 80296 misfolding; KLMA 80336 misfolding; KLMA 80375 misfolding; KLMA 80395 misfolding.

Boundary reactions, nucleus, leaves the system: KLMA 10383 misfolding; KLMA 10741 misfolding; KLMA 10772 misfolding; KLMA 20408 misfolding; KLMA 20673 misfolding; KLMA 30224 misfolding; KLMA 30300 misfolding; KLMA 40344 misfolding; KLMA 40588 misfolding; KLMA 50295 misfolding; KLMA 60090 misfolding; KLMA 60114 misfolding; KLMA 60252 misfolding; KLMA 60284 misfolding; KLMA 60493 misfolding; KLMA 70448 misfolding; KLMA 10706 misfolding; KLMA 50462 misfolding; KLMA 10022 misfolding; KLMA 10031 misfolding; KLMA 10085 misfolding; KLMA 10209 misfolding; KLMA 10262 misfolding; KLMA 10302 misfolding; KLMA 10334 misfolding; KLMA 10349 misfolding; KLMA 10388 misfolding; KLMA 10405 misfolding; KLMA 10418 misfolding; KLMA 10484 misfolding; KLMA 10721 misfolding; KLMA 10791 misfolding; KLMA 20051 misfolding; KLMA 20126 misfolding; KLMA 20128 misfolding; KLMA 20139 misfolding; KLMA 20147 misfolding; KLMA 20159 misfolding; KLMA 20173 misfolding; KLMA 20192 misfolding; KLMA 20233 misfolding; KLMA 20302 misfolding; KLMA 20320 misfolding; KLMA 20359 misfolding; KLMA 20373 misfolding; KLMA 20398 misfolding; KLMA 20411 misfolding; KLMA 20437 misfolding; KLMA 20443 misfolding; KLMA 20478 misfolding; KLMA 20508 misfolding; KLMA 20630 misfolding; KLMA 20662 misfolding; KLMA 20682 misfolding; KLMA 20683 misfolding; KLMA 20693 misfolding; KLMA 20738 misfolding; KLMA 20739 misfolding; KLMA 30083 misfolding; KLMA 30128 misfolding; KLMA 30190 misfolding; KLMA 30222 misfolding; KLMA 30229 misfolding; KLMA 30307 misfolding; KLMA 30382 misfolding; KLMA 30393 misfolding; KLMA 30479 misfolding; KLMA 30507 misfolding; KLMA 30511 misfolding; KLMA 30548 misfolding; KLMA 30549 misfolding; KLMA 30656 misfolding; KLMA 40011 misfolding; KLMA 40012 misfolding; KLMA 40072 misfolding; KLMA 40168 misfolding; KLMA 40228 misfolding; KLMA 40243 misfolding; KLMA 40251 misfolding; KLMA 40302 misfolding; KLMA 40328 misfolding; KLMA 40369 misfolding; KLMA 40375 misfolding; KLMA 40422 misfolding; KLMA 40430 misfolding; KLMA 40431 misfolding; KLMA 40435 misfolding; KLMA 40500 misfolding; KLMA 40503 misfolding; KLMA 40546 misfolding; KLMA 40555 misfolding; KLMA 40579 misfolding; KLMA 40607 misfolding; KLMA 40619 misfolding; KLMA 50045 misfolding; KLMA 50057 misfolding; KLMA 50085 misfolding; KLMA 50119 misfolding; KLMA 50186 misfolding; KLMA 50208 misfolding; KLMA 50291 misfolding; KLMA 50311 misfolding; KLMA 50356 misfolding; KLMA 50378 misfolding; KLMA 50385 misfolding; KLMA 50424 misfolding; KLMA 50430 misfolding; KLMA 50445 misfolding; KLMA 50487 misfolding; KLMA 50559 misfolding; KLMA 60062 misfolding; KLMA 60122 misfolding; KLMA 60136 misfolding; KLMA 60153 misfolding; KLMA 60172 misfolding; KLMA 60179 misfolding; KLMA 60197 misfolding; KLMA 60232 misfolding; KLMA 60277 misfolding; KLMA 60396 misfolding; KLMA 70039 misfolding; KLMA 70047 misfolding; KLMA 70197 misfolding; KLMA 70235 misfolding; KLMA 70238 misfolding; KLMA 70282 misfolding; KLMA 70284 misfolding; KLMA 70290 misfolding; KLMA 70362 misfolding; KLMA 70380 misfolding; KLMA 70414 misfolding; KLMA 70415 misfolding; KLMA 70417 misfolding; KLMA 70445 misfolding; KLMA 70449 misfolding; KLMA 80023 misfolding; KLMA 80030 misfolding; KLMA 80126 misfolding; KLMA 80170 misfolding; KLMA 80194 misfolding; KLMA 80272 misfolding; KLMA 80399 misfolding; KLMA 80402 misfolding.

Boundary reactions, peroxisome, leaves the system: KLMA 10437 misfolding; KLMA 10640 misfolding; KLMA 20057 misfolding; KLMA 20263 misfolding; KLMA 20774 misfolding; KLMA 30325 misfolding; KLMA 30640 misfolding; KLMA 40083 misfolding; KLMA 60086 misfolding; KLMA 60243 misfolding; KLMA 60401 misfolding; KLMA 70426 misfolding.

Boundary reactions, vacuole, leaves the system: KLMA 30672 misfolding; KLMA 60073 misfolding; KLMA 30127 misfolding; KLMA 70054 misfolding.

Boundary reactions, endoplasmic reticulum membrane, leaves the system: sec_SRPC_complex; sec_SRC_complex; sec_SEC61C_complex; sec_SSH1C_complex; sec_SPC_complex; sec_Ssa1_Ydj1_Snl1_complex; sec_SEC61SEC63C_complex; sec_Get1_Get2_complex; sec_GPIR_complex; sec_Bst1p_complex; sec_Per1p_complex; sec_Gup1p_complex; sec_Cwh43p_Gpi7p_Mcd4p_complex; sec_Ted1p_complex; sec_Pmt2p_Pmt5p_Pmt1p_Pmt6p_Pmt4p_Pmt3p_complex; sec_OSTC_complex; sec_Cwh41p_complex; sec_Mns1p_complex; sec_Cue1p_Ubc6p_Ubc7p_Hrd1p_Hrd3p_Der1p_complex; sec_Cue1p_Ubc6p_Ubc7p_Yos9p_Hrd1p_Hrd3p_Der1p_Usa1p_complex; sec_Cue1p_Ubc6p_Ubc7p_Doa10p_complex; sec_Sbh1p_Sss1p_Ssh1p_Cdc48p_Ubx2p_Ufd1p_Npl4p_complex; sec_Sec12p_Sar1p_Sec23p_Sec24p_Emp24p_Erp1p_Erp2p_Erv25p_Bos1p_Bet1p_complex; sec_Sec13p_Sec31p_Sec16p_Sed4p_Sec5p_Sec17p_complex; sec_Sec12p_Sar1p_Sec23p_Sec24p_Bet1p_Bos1p_complex; sec_Sec12p_Sar1p_Sec23p_Sec24p_Erv29p_Bet1p_Bos1p_complex.

Boundary reactions, Golgi membrane, leaves the system: sec_Ypt1p_Uso1p_bug1p_Bet3p_Bet5p_Trs20p_Trs23p_Trs31p_Trs33p_complex[Golgi membrane]; sec_MPOLI_complex[Golgi membrane]; sec_MPoLII_complex[Golgi membrane]; sec_Kre2p_ktr1p_ktr3p_complex[Golgi membrane]; sec_Mnn1p_Mnn2p_Mnn5p_complex[Golgi membrane]; sec_Mnn1p_complex[Golgi membrane]; sec_Arf1p_Gea1p_Gea2p_Rer1p_Erd2p_Cop1p_Sec26p_Sec27p_Sec21p_Ret2p_Sec28p_Ret3p_complex[Golgi membrane]; sec_Arf1p_Pep12p_Swa2p_Chc1p_Clc1p_Apl4p_Apl2p_Apm1p_Aps1p_complex[Golgi membrane]; sec_Rer1p_Ret2p_Cop1p_Sec27p_Sec21p_Bet1p_complex[Golgi membrane].

Boundary reactions, Golgi, leaves the system: sec Och1p complex[Golgi].

Boundary reactions, lipid particle, leaves the system: KLMA_20419_misfolding.